One subsystem of AGORA 1.03 Anaerococcus hydrogenalis DSM 7454, a genome-scale metabolic model of Anaerococcus hydrogenalis DSM 7454: 25 reactions and 22 genes.

1. Carbamoyl-Phosphate Synthase (Glutamine-Hydrolysing), EC 6.3.5.5
   2 ATP + L-glutamine + H2O + Bicarbonate -> 2 ADP + Carbamoyl phosphate + L-glutamate(1-) + 2 H+ + phosphate  (cytosol)
   Genes: 561177.4.peg.473

2. aspartate carbamoyltransferase, EC 2.1.3.2
   L-aspartate(1-) + Carbamoyl phosphate -> N-Carbamoyl-L-aspartate + H+ + phosphate  (cytosol)

3. Dihydroorotase, EC 3.5.2.3
   (S)-dihydroorotate + H2O <-> N-Carbamoyl-L-aspartate + H+  (cytosol)
   Genes: 561177.4.peg.889 and 561177.4.peg.890

4. CTP Synthase (Glutamine), EC 6.3.4.2
   ATP + L-glutamine + H2O + UTP -> ADP + CTP + L-glutamate(1-) + 2 H+ + phosphate  (cytosol)

5. dihydoorotic acid dehydrogenase (quinone8)
   (S)-dihydroorotate + Ubiquinone-8 -> Orotate + Ubiquinol-8  (cytosol)
   Genes: (561177.4.peg.618 and 561177.4.peg.619 and 561177.4.peg.620) or (561177.4.peg.886 and 561177.4.peg.887 and 561177.4.peg.888)

6. Orotidine-5-phosphate pyrophosphate phosphoribosyltransferase
   Orotate + 5-Phospho-alpha-D-ribose 1-diphosphate -> Orotidine 5-phosphate + Diphosphate  (cytosol)
   Genes: 561177.4.peg.621

7. Orotidine-5-Phosphate Decarboxylase, EC 4.1.1.23
   H+ + Orotidine 5-phosphate -> CO2 + UMP  (cytosol)
   Genes: 561177.4.peg.617

8. dihydroorotic acid (menaquinone-8)
   (S)-dihydroorotate + Menaquinone 8 -> Menaquinol 8 + Orotate  (cytosol)
   Genes: 561177.4.peg.618 and 561177.4.peg.619 and 561177.4.peg.620 and 561177.4.peg.886 and 561177.4.peg.887 and 561177.4.peg.888

9. Fumarate dependent DHORD, EC 1.3.98.1
   (S)-dihydroorotate + Fumarate -> Orotate + Succinate  (cytosol)

10. (S)-Dihydroorotateoxygen oxidoreductase, EC 1.3.99.11
   (S)-dihydroorotate + O2 -> Hydrogen peroxide + Orotate  (cytosol)
   Genes: (561177.4.peg.618 and 561177.4.peg.619 and 561177.4.peg.620) or (561177.4.peg.886 and 561177.4.peg.887 and 561177.4.peg.888)

11. Uridine Kinase (ATP:Uridine), EC 2.7.1.213, 2.7.1.48
   ATP + Uridine -> ADP + H+ + UMP  (cytosol)
   Genes: 561177.4.peg.24 or 561177.4.peg.733

12. cytidine kinase (dCTP:Cytidine)
   Cytidine + dCTP -> CMP + dCDP + H+  (cytosol)
   Genes: 561177.4.peg.24

13. cytidine kinase (dUTP:Cytidine)
   Cytidine + dUTP -> CMP + dUDP + H+  (cytosol)
   Genes: 561177.4.peg.24

14. cytidine kinase (dATP:Cytidine)
   Cytidine + dATP -> CMP + dADP + H+  (cytosol)
   Genes: 561177.4.peg.24

15. cytidine kinase (dGTP:Cytidine)
   Cytidine + dGTP -> CMP + dGDP + H+  (cytosol)
   Genes: 561177.4.peg.24

16. cytidine kinase (dTTP:Cytidine)
   Cytidine + dTTP -> CMP + dTDP + H+  (cytosol)
   Genes: 561177.4.peg.24

17. uridine kinase (GTP:Uridine), EC 2.7.1.48
   GTP + Uridine -> GDP + H+ + UMP  (cytosol)
   Genes: 561177.4.peg.24 or 561177.4.peg.733

18. Urik3, EC 2.7.1.48
   ITP(3-) + Uridine -> H+ + IDP(3-) + UMP  (cytosol)
   Genes: 561177.4.peg.24 or 561177.4.peg.733

19. uridine kinase (UTP:Uridine)
   Uridine + UTP -> H+ + UDP + UMP  (cytosol)
   Genes: 561177.4.peg.24

20. uridine kinase (dCTP:Uridine)
   dCTP + Uridine -> dCDP + H+ + UMP  (cytosol)
   Genes: 561177.4.peg.24

21. uridine kinase (dUTP:Uridine)
   dUTP + Uridine -> dUDP + H+ + UMP  (cytosol)
   Genes: 561177.4.peg.24

22. uridine kinase (dATP:Uridine)
   dATP + Uridine -> dADP + H+ + UMP  (cytosol)
   Genes: 561177.4.peg.24

23. uridine kinase (dGTP:Uridine)
   dGTP + Uridine -> dGDP + H+ + UMP  (cytosol)
   Genes: 561177.4.peg.24

24. uridine kinase (dTTP:Uridine)
   dTTP + Uridine -> dTDP + H+ + UMP  (cytosol)
   Genes: 561177.4.peg.24

25. yUMP synthetase
   alpha-D-Ribose 5-phosphate + uracil <-> H2O + Pseudouridine 5-phosphate  (cytosol)
   Genes: (561177.4.peg.1021 and 561177.4.peg.1022 and 561177.4.peg.1146 and 561177.4.peg.1983 and 561177.4.peg.578 and 561177.4.peg.735 and 561177.4.peg.753) or (561177.4.peg.1146 and 561177.4.peg.1376 and 561177.4.peg.578 and 561177.4.peg.734 and 561177.4.peg.735)

Genes: 561177.4.peg.473, 561177.4.peg.618, 561177.4.peg.619, 561177.4.peg.620, 561177.4.peg.886, 561177.4.peg.887, 561177.4.peg.888, 561177.4.peg.889, 561177.4.peg.890, 561177.4.peg.617, 561177.4.peg.621, 561177.4.peg.24, 561177.4.peg.733, 561177.4.peg.1021, 561177.4.peg.1022, 561177.4.peg.1146, 561177.4.peg.1983, 561177.4.peg.578, 561177.4.peg.735, 561177.4.peg.753, 561177.4.peg.1376, 561177.4.peg.734

Subsystem: Pyrimidine synthesis